Prevotella melaninogenica ATCC 25845 (cgj-tang/MAMBO_MCMC_run): Histidine metabolism
Organism: Prevotella melaninogenica ATCC 25845
5 reactions and 5 genes.
The model file names no subsystems; reactions are grouped by the subsystem or pathway that their identifiers have in BiGG, VMH, KEGG or MetaCyc, so a group may be only a fragment of its pathway.

1. histidase, EC 4.3.1.3
   L-histidine → Ammonium + Urocanate  (cytosol)
   Genes: g.2241.peg.915 [g234]

2. Urocanase, EC 2.7.4.14
   H2O + Urocanate → 4-Imidazolone-5-propanoate  (cytosol)
   Genes: g.2241.peg.424 [g95]

3. Imidazolonepropionase, EC 3.5.2, 3.5.2.7
   4-Imidazolone-5-propanoate + H2O → N-Formimidoyl-L-glutamate + H+  (cytosol)
   Genes: g.2241.peg.47 [g248]

4. formimidoylglutamase, EC 3.5.3.8
   N-Formimidoyl-L-glutamate + H2O + H+ → Formamide + L-glutamate(1-)  (cytosol)
   Genes: g.2241.peg.1039 [g4]

5. phosphoribosylpyrophosphate synthetase, EC 2.7.6.1
   ATP + alpha-D-Ribose 5-phosphate ⇌ AMP + H+ + 5-Phospho-alpha-D-ribose 1-diphosphate  (cytosol)
   Genes: g.2241.peg.155 [g358]